m_model (jdtibochab/coralme-models), a genome-scale metabolic model of an organism or community that the file does not name: subsystems with one or two reactions

Miscellaneous
- Acetate + ferredoxin (reduced form 4:2) + 3 H+ → Acetaldehyde + ferredoxin (oxidized form 4:2) + H2O in the cytosol. acetaldehyde:ferredoxin oxidoreductase, encoded by CLJU_c20210 or CLJU_c20110.

Protein Metabolism
- CO2 [cytosol] + ferredoxin (reduced form 4:2) [cytosol] + H+ [cytosol] → ferredoxin (oxidized form 4:2) [cytosol] + Formate [[]. Formate Dehydrogenase(Ferredoxin dependent), encoded by CLJU_c20040 or CLJU_c06990 or CLJU_c08930. Closed in the default model.
- H2 [cytosol] + 2 H+ [cytosol] + Menaquinone 8 [cytosol] → 2 H+ [extracellular space] + Menaquinol 8 [cytosol]. Hydrogenase (menaquinone8: 2 protons), encoded by (CLJU_c28640 and CLJU_c28650 and CLJU_c28660 and CLJU_c28670) and (CLJU_c23060 and CLJU_c23070 and CLJU_c23080 and CLJU_c23090).

Motility and Chemotaxis
- ATP [cytosol] + D-Galactose [extracellular space] + H2O [cytosol] → ADP [cytosol] + D-Galactose [cytosol] + H+ [cytosol] + Phosphate [cytosol]. D-galactose transport via ABC system (EC 3.6.3.17), encoded by CLJU_c08950.

Glyoxylate Metabolism
- ATP + (R)-Glycerate → 3-Phospho-D-glycerate + ADP + H+ in the cytosol. glycerate kinase (EC 2.7.1.31), encoded by CLJU_c28110 or CLJU_c38380.
- Glyoxylate + H+ + NADH ⇌ glyclt + NAD+ in the cytosol. Glycolate dehydrogenase (NAD) (EC 1.1.1.26, 1.1.1.29, 1.1.1.79), no gene assigned.

Potassium metabolism
- ATP [cytosol] + H2O [cytosol] + potassium [extracellular space] → ADP [cytosol] + H+ [cytosol] + potassium [cytosol] + Phosphate [cytosol]. Potassium ABC transporter (EC 3.6.3.10, 3.6.3.12), encoded by CLJU_c39560 and CLJU_c39550 and CLJU_c39540.

RNA Metabolism
- two linked disacharide pentapeptide murein units (uncrosslinked, middle of chain) → D-Alanine + two disacharide linked murein units, pentapeptide crosslinked tetrapeptide (A2pm->D-ala) (middle of chain) in the extracellular space. murein crosslinking transpeptidase 1A:(A2pm->D-ala) (periplasm), encoded by CLJU_c07250 or CLJU_c33940.
- three linked disacharide pentapeptide murein units (uncrosslinked, middle of chain) → 2 D-Alanine + three disacharide linked murein units (pentapeptide crosslinked tetrapeptide (A2pm->D-ala) tetrapeptide corsslinked tetrapeptide (A2pm->D-ala)) (middle of chain) in the extracellular space. murein crosslinking transpeptidase 1A:(A2pm->D-ala) (periplasm), encoded by CLJU_c07250 or CLJU_c33940.

Methylglyoxal Metabolism
- Dihydroxyacetone phosphate → Methylglyoxal + Phosphate in the cytosol. methylglyoxal synthase (EC 4.2.3.3), encoded by CLJU_c07300.

Secondary Metabolism
- N-(5-Phospho-D-ribosyl)anthranilate ⇌ 1-(2-Carboxyphenylamino)-1-deoxy-D-ribulose 5-phosphate in the cytosol. phosphoribosylanthranilate isomerase (EC 5.3.1.24), encoded by CLJU_c16110.

Sulfur Metabolism
- 3 ferredoxin (reduced form 4:2) + 8 H+ + Sulfite → 3 ferredoxin (oxidized form 4:2) + 3 H2O + Hydrogen sulfide in the cytosol. Sulfite reductase (ferredoxin dependent), encoded by CLJU_c25470 and CLJU_c25480.

Oxidative Phosphorylation
- H+ + NADPH + Oxidized thioredoxin → NADP+ + Reduced thioredoxin in the cytosol. thioredoxin reductase (NADPH) (EC 1.6.4.5, 1.8.1.9), encoded by CLJU_c27810 or CLJU_c40490.